One subsystem of KBase model GCF_000231385.2, a genome-scale metabolic model of Desulfosporosinus meridiei DSM 13257: 21 reactions and 18 genes.
The model file names no subsystems; reactions are grouped by the subsystem or pathway that their identifiers have in BiGG, VMH, KEGG or MetaCyc, so a group may be only a fragment of its pathway.

1. L-Arginine iminohydrolase, EC 3.5.3.6
   H2O + L-Arginine -> NH3 + Citrulline  (cytosol)
   Genes: DESMER_RS15145

2. N2-Acetyl-L-ornithine:2-oxoglutarate aminotransferase, EC 2.6.1.11
   2-Oxoglutarate + N-Acetylornithine <-> L-Glutamate + 2-Acetamido-5-oxopentanoate  (cytosol)
   Genes: DESMER_RS01390

3. ATP:L-glutamate 5-phosphotransferase, EC 2.7.2.11
   ATP + L-Glutamate <-> ADP + L-Glutamyl 5-phosphate  (cytosol)
   Genes: DESMER_RS13445

4. L-glutamate-5-semialdehyde:NADP+ 5-oxidoreductase (phosphorylating), EC 1.2.1.41
   NADPH + H+ + L-Glutamyl 5-phosphate -> NADP + Phosphate + L-Glutamate5-semialdehyde  (cytosol)
   Genes: DESMER_RS13440

5. L-glutamate 5-semialdehyde dehydratase (spontaneous)
   L-Glutamate5-semialdehyde -> H2O + H+ + 1-Pyrroline-5-carboxylate  (cytosol)

6. L-Proline:NADP+ 5-oxidoreductase, EC 1.5.1.2
   NADP + L-Proline <-> NADPH + 2 H+ + 1-Pyrroline-5-carboxylate  (cytosol)
   Genes: DESMER_RS13450

7. L-Proline:NAD+ 5-oxidoreductase, EC 1.5.1.2
   NAD + L-Proline <-> NADH + 2 H+ + 1-Pyrroline-5-carboxylate  (cytosol)
   Genes: DESMER_RS13450

8. L-Glutamate 5-semialdehyde:NAD+ oxidoreductase, EC 1.2.1.88, 1.5.1.12
   H2O + NAD + L-Glutamate5-semialdehyde -> NADH + L-Glutamate + 2 H+  (cytosol)
   Genes: DESMER_RS14865

9. Acetyl-CoA:L-glutamate N-acetyltransferase, EC 2.3.1.1
   Acetyl-CoA + L-Glutamate -> CoA + H+ + N-Acetyl-L-glutamate  (cytosol)
   Genes: DESMER_RS01380 and DESMER_RS13110

10. N2-Acetyl-L-ornithine:L-glutamate N-acetyltransferase, EC 2.3.1.35
   L-Glutamate + N-Acetylornithine <-> Ornithine + N-Acetyl-L-glutamate  (cytosol)
   Genes: DESMER_RS01380

11. N2-Acetyl-L-ornithine amidohydrolase, EC 3.5.1.14, 3.5.1.16
   H2O + N-Acetylornithine <-> Acetate + Ornithine  (cytosol)
   Genes: DESMER_RS06265

12. Carbamoyl-phosphate:L-ornithine carbamoyltransferase, EC 2.1.3.3
   Ornithine + Carbamoylphosphate -> Phosphate + H+ + Citrulline  (cytosol)
   Genes: DESMER_RS06270 and DESMER_RS01420

13. L-ornithine carboxy-lyase (putrescine-forming), EC 4.1.1.17
   Ornithine + H+ -> CO2 + Putrescine  (cytosol)

14. ATP:N-acetyl-L-glutamate 5-phosphotransferase, EC 2.7.2.8
   ATP + N-Acetyl-L-glutamate <-> ADP + n-acetylglutamyl-phosphate  (cytosol)
   Genes: DESMER_RS01385

15. N-acetyl-L-glutamate-5-semialdehyde:NADP+ 5-oxidoreductase (phosphrylating), EC 1.2.1.38
   NADPH + H+ + n-acetylglutamyl-phosphate -> NADP + Phosphate + 2-Acetamido-5-oxopentanoate  (cytosol)
   Genes: DESMER_RS01375

16. 4-Guanidinobutanamide amidohydrolase, EC 3.5.1.4
   H2O + 4-Guanidinobutanamide -> NH3 + 4-Guanidinobutanoate  (cytosol)
   Genes: DESMER_RS12355

17. L-arginine carboxy-lyase (agmatine-forming), EC 4.1.1.19
   L-Arginine + H+ -> CO2 + Agmatine  (cytosol)
   Genes: DESMER_RS00635

18. Agmatine iminohydrolase, EC 3.5.3.12
   H2O + Agmatine -> NH3 + N-Carbamoylputrescine  (cytosol)
   Genes: DESMER_RS15030

19. L-Arginine amidinohydrolase, EC 3.5.3.1
   H2O + L-Arginine -> Ornithine + Urea  (cytosol)
   Genes: DESMER_RS01355

20. 4-Aminobutyraldehyde:NAD+ oxidoreductase, EC 1.2.1.3
   H2O + NADP + 4-Aminobutanal -> NADPH + 2 H+ + GABA  (cytosol)
   Genes: DESMER_RS16110

21. 4-aminobutanal:NAD+ 1-oxidoreductase, EC 1.2.1.-, 1.2.1.19, 1.2.1.3
   H2O + NAD + 4-Aminobutanal -> NADH + 2 H+ + GABA  (cytosol)
   Genes: DESMER_RS16110

Subsystem: Arginine and proline metabolism